Fatty acid synthesis in Kocuria rhizophila DC2201
Subsystem of AGORA2 Kocuria rhizophila DC2201, a genome-scale metabolic model of Kocuria rhizophila DC2201, version 2.01. It holds 118 reactions and 16 genes.
Reactions are grouped by the subsystem they have in other AGORA2 strains.

reaction | equation | compartment | EC | gene rule | PMID
2-methylpropionyl-ACPmalonyl-[acyl-carrier-protein] C-acyltransferase (decarboxylating) | 2-methylpropionyl-ACP,isobutyryl-ACP + proton + Malonyl-[acyl-carrier protein] → 4-methyl-3-oxo-pentanoyl-ACP + acyl carrier protein + Carbon dioxide | cytoplasm | 2.3.1.41 | g.1142.peg.409 and g.1142.peg.711 | -
4-methyl-3-oxo-pentanoyl-ACPNADP+ oxidoreductase | 4-methyl-3-oxo-pentanoyl-ACP + proton + Nicotinamide adenine dinucleotide phosphate - reduced ⇌ 4-methyl-3-hydroxy-pentanoyl-ACP + Nicotinamide adenine dinucleotide phosphate | cytoplasm | 1.1.1.100 | g.1142.peg.964 or g.1142.peg.26 | -
3-methylbutanoyl-ACPmalonyl-[acyl-carrier-protein] C-acyltransferase (decarboxylating) | 3-methylbutanoyl-ACP,isovaleryl-ACP + proton + Malonyl-[acyl-carrier protein] → 5-methyl-3-oxo-hexanoyl-ACP + acyl carrier protein + Carbon dioxide | cytoplasm | 2.3.1.41 | g.1142.peg.409 and g.1142.peg.711 | -
5-methyl-3-oxo-hexanoyl-ACPNADP+ oxidoreductase | 5-methyl-3-oxo-hexanoyl-ACP + proton + Nicotinamide adenine dinucleotide phosphate - reduced ⇌ 5-methyl-3-hydroxy-hexanoyl-ACP + Nicotinamide adenine dinucleotide phosphate | cytoplasm | 1.1.1.100 | g.1142.peg.26 or g.1142.peg.964 | -
5-methyl-3-hydroxy-hexanoyl-ACP hydro-lyase | 5-methyl-3-hydroxy-hexanoyl-ACP → 5-methyl-trans-hex-2-enoyl-ACP + Water | cytoplasm | 4.2.1.59 | - | -
5mthex2eACP[c][e]:nad[c]P+ oxidoreductase (A-specific) | 5-methyl-trans-hex-2-enoyl-ACP + proton + Nicotinamide adenine dinucleotide phosphate - reduced → 5-methyl-hexanoyl-ACP + Nicotinamide adenine dinucleotide phosphate | cytoplasm | 1.3.1.10 | g.1142.peg.401 | -
5-methyl-hexanoyl-ACPmalonyl-[acyl-carrier-protein] C-acyltransferase (decarboxylating) | 5-methyl-hexanoyl-ACP + proton + Malonyl-[acyl-carrier protein] → 7-methyl-3-oxo-octanoyl-ACP + acyl carrier protein + Carbon dioxide | cytoplasm | 2.3.1.41 | g.1142.peg.711 and g.1142.peg.409 | -
7-methyl-3-oxo-octanoyl-ACPNADP+ oxidoreductase | 7-methyl-3-oxo-octanoyl-ACP + proton + Nicotinamide adenine dinucleotide phosphate - reduced ⇌ 7-methyl-3-hydroxy-octanoyl-ACP + Nicotinamide adenine dinucleotide phosphate | cytoplasm | 1.1.1.100 | g.1142.peg.26 or g.1142.peg.964 | -
7-methyl-3-hydroxy-octanoyl-ACP hydro-lyase | 7-methyl-3-hydroxy-octanoyl-ACP → 7-methyl-trans-oct-2-enoyl-ACP + Water | cytoplasm | 4.2.1.59 | - | -
7mtoct2eACP[c][e]:nad[c]P+ oxidoreductase (A-specific) | 7-methyl-trans-oct-2-enoyl-ACP + proton + Nicotinamide adenine dinucleotide phosphate - reduced → 7-methyl-octanoyl-ACP + Nicotinamide adenine dinucleotide phosphate | cytoplasm | 1.3.1.10 | g.1142.peg.401 | -
7-methyl-octanoyl-ACPmalonyl-[acyl-carrier-protein] C-acyltransferase (decarboxylating) | 7-methyl-octanoyl-ACP + proton + Malonyl-[acyl-carrier protein] → 9-methyl-3-oxo-decanoyl-ACP + acyl carrier protein + Carbon dioxide | cytoplasm | 2.3.1.41 | g.1142.peg.711 and g.1142.peg.409 | -
9-methyl-3-oxo-decanoyl-ACPNADP+ oxidoreductase | 9-methyl-3-oxo-decanoyl-ACP + proton + Nicotinamide adenine dinucleotide phosphate - reduced ⇌ 9-methyl-3-hydroxy-decanoyl-ACP + Nicotinamide adenine dinucleotide phosphate | cytoplasm | 1.1.1.100 | g.1142.peg.26 or g.1142.peg.964 | -
9-methyl-3-hydroxy-decanoyl-ACP hydro-lyase | 9-methyl-3-hydroxy-decanoyl-ACP → 9-methyl-trans-dec-2-enoyl-ACP + Water | cytoplasm | 4.2.1.59 | - | -
9mtdec2eACP[c][e]:nad[c]P+ oxidoreductase (A-specific | 9-methyl-trans-dec-2-enoyl-ACP + proton + Nicotinamide adenine dinucleotide phosphate - reduced → 9-methyl-decanoyl-ACP + Nicotinamide adenine dinucleotide phosphate | cytoplasm | 1.3.1.10 | g.1142.peg.401 | -
9-methyl-decanoyl-ACPmalonyl-[acyl-carrier-protein] C-acyltransferase (decarboxylating) | 9-methyl-decanoyl-ACP + proton + Malonyl-[acyl-carrier protein] → 11-methyl-3-oxo-dodecanoyl-ACP + acyl carrier protein + Carbon dioxide | cytoplasm | 2.3.1.41 | g.1142.peg.409 and g.1142.peg.711 | -
11-methyl-3-oxo-dodecanoyl-ACPNADP+ oxidoreductase | 11-methyl-3-oxo-dodecanoyl-ACP + proton + Nicotinamide adenine dinucleotide phosphate - reduced ⇌ 11-methyl-3-hydroxy-dodecanoyl-ACP + Nicotinamide adenine dinucleotide phosphate | cytoplasm | 1.1.1.100 | g.1142.peg.964 or g.1142.peg.26 | -
11-methyl-3-hydroxy-dodecanoyl-ACP hydro-lyase | 11-methyl-3-hydroxy-dodecanoyl-ACP → 11-methyl-trans-dodec-2-enoyl-ACP + Water | cytoplasm | 4.2.1.59 | - | -
11mtddec2eACP[c][e]:nad[c]P+ oxidoreductase (A-specific) | 11-methyl-trans-dodec-2-enoyl-ACP + proton + Nicotinamide adenine dinucleotide phosphate - reduced → 11-methyl-dodecanoyl-ACP + Nicotinamide adenine dinucleotide phosphate | cytoplasm | 1.3.1.10 | g.1142.peg.401 | -
11-methyl-dodecanoyl-ACPmalonyl-[acyl-carrier-protein] C-acyltransferase (decarboxylating) | 11-methyl-dodecanoyl-ACP + proton + Malonyl-[acyl-carrier protein] → 13-methyl-3-oxo-tetra-decanoyl-ACP + acyl carrier protein + Carbon dioxide | cytoplasm | 2.3.1.41 | g.1142.peg.711 and g.1142.peg.409 | -
13-methyl-3-oxo-tetra-decanoyl-ACPNADP+ oxidoreductase | 13-methyl-3-oxo-tetra-decanoyl-ACP + proton + Nicotinamide adenine dinucleotide phosphate - reduced ⇌ 13-methyl-3-hydroxy-tetra-decanoyl-ACP + Nicotinamide adenine dinucleotide phosphate | cytoplasm | 1.1.1.100 | g.1142.peg.26 or g.1142.peg.964 | -
13-methyl-3-hydroxy-tetra-decanoyl-ACP hydro-lyase | 13-methyl-3-hydroxy-tetra-decanoyl-ACP → 13-methyl-trans-tetra-dec-2-enoyl-ACP + Water | cytoplasm | 4.2.1.59 | - | -
13mtmrs2eACP[c][e]:nad[c]P+ oxidoreductase (A-specific) | 13-methyl-trans-tetra-dec-2-enoyl-ACP + proton + Nicotinamide adenine dinucleotide phosphate - reduced → 13-methyl-tetra-decanoyl-ACP + Nicotinamide adenine dinucleotide phosphate | cytoplasm | 1.3.1.10 | g.1142.peg.401 | -
13-methyl-tetra-decanoyl-ACPmalonyl-[acyl-carrier-protein] C-acyltransferase (decarboxylating) | 13-methyl-tetra-decanoyl-ACP + proton + Malonyl-[acyl-carrier protein] → 15-methyl-3-oxo-hexa-decanoyl-ACP + acyl carrier protein + Carbon dioxide | cytoplasm | 2.3.1.41 | g.1142.peg.711 and g.1142.peg.409 | -
15-methyl-3-oxo-hexa-decanoyl-ACPNADP+ oxidoreductase | 15-methyl-3-oxo-hexa-decanoyl-ACP + proton + Nicotinamide adenine dinucleotide phosphate - reduced ⇌ 15-methyl-3-hydroxy-hexa-decanoyl-ACP + Nicotinamide adenine dinucleotide phosphate | cytoplasm | 1.1.1.100 | g.1142.peg.964 or g.1142.peg.26 | -
15-methyl-3-hydroxy-hexa-decanoyl-ACP hydro-lyase | 15-methyl-3-hydroxy-hexa-decanoyl-ACP → 15-methyl-trans-hexa-dec-2-enoyl-ACP + Water | cytoplasm | 4.2.1.59 | - | -
15mtpalm2eACP[c][e]:nad[c]P+ oxidoreductase (A-specific) | 15-methyl-trans-hexa-dec-2-enoyl-ACP + proton + Nicotinamide adenine dinucleotide phosphate - reduced → 15-methyl-hexa-decanoyl-ACP + Nicotinamide adenine dinucleotide phosphate | cytoplasm | 1.3.1.10 | g.1142.peg.401 | -
4-methyl-3-oxo-hexanoyl-ACPmalonyl-[acyl-carrier-protein] C-acyltransferase (decarboxylating) | 2-methylbutanoyl-ACP,2-methylbutyryl-ACP + proton + Malonyl-[acyl-carrier protein] → 4-methyl-3-oxo-hexanoyl-ACP + acyl carrier protein + Carbon dioxide | cytoplasm | 2.3.1.41 | g.1142.peg.711 and g.1142.peg.409 | -
4-methyl-3-oxo-hexanoyl-ACPNADP+ oxidoreductase | 4-methyl-3-oxo-hexanoyl-ACP + proton + Nicotinamide adenine dinucleotide phosphate - reduced ⇌ 4-methyl-3-hydroxy-hexanoyl-ACP + Nicotinamide adenine dinucleotide phosphate | cytoplasm | 1.1.1.100 | g.1142.peg.964 or g.1142.peg.26 | -
4-methyl-3-hydroxy-hexanoyl-ACP hydro-lyase | 4-methyl-3-hydroxy-hexanoyl-ACP → 4-methyl-trans-hex-2-enoyl-ACP + Water | cytoplasm | 4.2.1.59 | - | -
4mthex2eACP[c][e]:nad[c]P+ oxidoreductase (A-specific) | 4-methyl-trans-hex-2-enoyl-ACP + proton + Nicotinamide adenine dinucleotide phosphate - reduced → 4-methyl-hexanoyl-ACP + Nicotinamide adenine dinucleotide phosphate | cytoplasm | 1.3.1.10 | g.1142.peg.401 | -
4-methyl-hexanoyl-ACPmalonyl-[acyl-carrier-protein] C-acyltransferase (decarboxylating) | 4-methyl-hexanoyl-ACP + proton + Malonyl-[acyl-carrier protein] → 6-methyl-3-oxo-octanoyl-ACP + acyl carrier protein + Carbon dioxide | cytoplasm | 2.3.1.41 | g.1142.peg.409 and g.1142.peg.711 | -
6-methyl-3-oxo-octanoyl-ACPNADP+ oxidoreductase | 6-methyl-3-oxo-octanoyl-ACP + proton + Nicotinamide adenine dinucleotide phosphate - reduced ⇌ 6-methyl-3-hydroxy-octanoyl-ACP + Nicotinamide adenine dinucleotide phosphate | cytoplasm | 1.1.1.100 | g.1142.peg.26 or g.1142.peg.964 | -
6-methyl-3-hydroxy-octanoyl-ACP hydro-lyase | 6-methyl-3-hydroxy-octanoyl-ACP → 6-methyl-trans-oct-2-enoyl-ACP + Water | cytoplasm | 4.2.1.59 | - | -
6mtoct2eACP[c][e]:nad[c]P+ oxidoreductase (A-specific) | 6-methyl-trans-oct-2-enoyl-ACP + proton + Nicotinamide adenine dinucleotide phosphate - reduced → 6-methyl-octanoyl-ACP + Nicotinamide adenine dinucleotide phosphate | cytoplasm | 1.3.1.10 | g.1142.peg.401 | -
6-methyl-octanoyl-ACPmalonyl-[acyl-carrier-protein] C-acyltransferase (decarboxylating) | 6-methyl-octanoyl-ACP + proton + Malonyl-[acyl-carrier protein] → 8-methyl-3-oxo-decanoyl-ACP + acyl carrier protein + Carbon dioxide | cytoplasm | 2.3.1.41 | g.1142.peg.711 and g.1142.peg.409 | -
8-methyl-3-oxo-decanoyl-ACPNADP+ oxidoreductase | 8-methyl-3-oxo-decanoyl-ACP + proton + Nicotinamide adenine dinucleotide phosphate - reduced ⇌ 8-methyl-3-hydroxy-decanoyl-ACP + Nicotinamide adenine dinucleotide phosphate | cytoplasm | 1.1.1.100 | g.1142.peg.26 or g.1142.peg.964 | -
8-methyl-3-hydroxy-decanoyl-ACP hydro-lyase | 8-methyl-3-hydroxy-decanoyl-ACP → 8-methyl-trans-dec-2-enoyl-ACP + Water | cytoplasm | 4.2.1.59 | - | -
8mtdec2eACP[c][e]:nad[c]P+ oxidoreductase (A-specific) | 8-methyl-trans-dec-2-enoyl-ACP + proton + Nicotinamide adenine dinucleotide phosphate - reduced → 8-methyl-decanoyl-ACP + Nicotinamide adenine dinucleotide phosphate | cytoplasm | 1.3.1.10 | g.1142.peg.401 | -
8-methyl-decanoyl-ACPmalonyl-[acyl-carrier-protein] C-acyltransferase (decarboxylating) | 8-methyl-decanoyl-ACP + proton + Malonyl-[acyl-carrier protein] → 10-methyl-3-oxo-dodecanoyl-ACP + acyl carrier protein + Carbon dioxide | cytoplasm | 2.3.1.41 | g.1142.peg.711 and g.1142.peg.409 | -
10-methyl-3-oxo-dodecanoyl-ACPNADP+ oxidoreductase | 10-methyl-3-oxo-dodecanoyl-ACP + proton + Nicotinamide adenine dinucleotide phosphate - reduced ⇌ 10-methyl-3-hydroxy-dodecanoyl-ACP + Nicotinamide adenine dinucleotide phosphate | cytoplasm | 1.1.1.100 | g.1142.peg.964 or g.1142.peg.26 | -
10-methyl-3-hydroxy-dodecanoyl-ACP hydro-lyase | 10-methyl-3-hydroxy-dodecanoyl-ACP → 10-methyl-trans-dodec-2-enoyl-ACP + Water | cytoplasm | 4.2.1.59 | - | -
10mtddec2eACP[c][e]:nad[c]P+ oxidoreductase (A-specific) | 10-methyl-trans-dodec-2-enoyl-ACP + proton + Nicotinamide adenine dinucleotide phosphate - reduced → 10-methyl-dodecanoyl-ACP + Nicotinamide adenine dinucleotide phosphate | cytoplasm | 1.3.1.10 | g.1142.peg.401 | -
10-methyl-dodecanoyl-ACPmalonyl-[acyl-carrier-protein] C-acyltransferase (decarboxylating) | 10-methyl-dodecanoyl-ACP + proton + Malonyl-[acyl-carrier protein] → 12-methyl-3-oxo-tetra-decanoyl-ACP + acyl carrier protein + Carbon dioxide | cytoplasm | 2.3.1.41 | g.1142.peg.409 and g.1142.peg.711 | -
12-methyl-3-oxo-tetra-decanoyl-ACPNADP+ oxidoreductase | 12-methyl-3-oxo-tetra-decanoyl-ACP + proton + Nicotinamide adenine dinucleotide phosphate - reduced ⇌ 12-methyl-3-hydroxy-tetra-decanoyl-ACP + Nicotinamide adenine dinucleotide phosphate | cytoplasm | 1.1.1.100 | g.1142.peg.26 or g.1142.peg.964 | -
12-methyl-3-hydroxy-tetra-decanoyl-ACP hydro-lyase | 12-methyl-3-hydroxy-tetra-decanoyl-ACP → 12-methyl-trans-tetra-dec-2-enoyl-ACP + Water | cytoplasm | 4.2.1.59 | - | -
12mtmrs2eACP[c][e]:nad[c]P+ oxidoreductase (A-specific) | 12-methyl-trans-tetra-dec-2-enoyl-ACP + proton + Nicotinamide adenine dinucleotide phosphate - reduced → 12-methyl-tetra-decanoyl-ACP + Nicotinamide adenine dinucleotide phosphate | cytoplasm | 1.3.1.10 | g.1142.peg.401 | -
12-methyl-tetra-decanoyl-ACPmalonyl-[acyl-carrier-protein] C-acyltransferase (decarboxylating) | 12-methyl-tetra-decanoyl-ACP + proton + Malonyl-[acyl-carrier protein] → 14-methyl-3-oxo-hexa-decanoyl-ACP + acyl carrier protein + Carbon dioxide | cytoplasm | 2.3.1.41 | g.1142.peg.711 and g.1142.peg.409 | -
14-methyl-3-oxo-hexa-decanoyl-ACPNADP+ oxidoreductase | 14-methyl-3-oxo-hexa-decanoyl-ACP + proton + Nicotinamide adenine dinucleotide phosphate - reduced ⇌ 14-methyl-3-hydroxy-hexa-decanoyl-ACP + Nicotinamide adenine dinucleotide phosphate | cytoplasm | 1.1.1.100 | g.1142.peg.26 or g.1142.peg.964 | -
14-methyl-3-hydroxy-hexa-decanoyl-ACP hydro-lyase | 14-methyl-3-hydroxy-hexa-decanoyl-ACP → 14-methyl-trans-hexa-dec-2-enoyl-ACP + Water | cytoplasm | 4.2.1.59 | - | -
14mtpalm2eACP[c][e]:nad[c]P+ oxidoreductase (A-specific) | 14-methyl-trans-hexa-dec-2-enoyl-ACP + proton + Nicotinamide adenine dinucleotide phosphate - reduced → 14-methyl-hexa-decanoyl-ACP + Nicotinamide adenine dinucleotide phosphate | cytoplasm | 1.3.1.10 | g.1142.peg.401 | -
enoyl-[acyl-carrier-protein] reductase (NADPH) (n-C10:0) | proton + Nicotinamide adenine dinucleotide phosphate - reduced + trans-Dec-2-enoyl-[acyl-carrier protein] → Decanoyl-ACP (n-C10:0ACP) + Nicotinamide adenine dinucleotide phosphate | cytoplasm | 1.3.1.10 | g.1142.peg.401 | -
3-oxoacyl-[acyl-carrier-protein] synthase (n-C12:0) | Decanoyl-ACP (n-C10:0ACP) + proton + Malonyl-[acyl-carrier protein] → 3-Oxododecanoyl-[acyl-carrier protein] + acyl carrier protein + Carbon dioxide | cytoplasm | 2.3.1.41 | g.1142.peg.409 and g.1142.peg.711 | -
3-oxoacyl-[acyl-carrier-protein] reductase (n-C12:0) | 3-Oxododecanoyl-[acyl-carrier protein] + proton + Nicotinamide adenine dinucleotide phosphate - reduced ⇌ (R)-3-Hydroxydodecanoyl-[acyl-carrier protein] + Nicotinamide adenine dinucleotide phosphate | cytoplasm | 1.1.1.100 | g.1142.peg.964 or g.1142.peg.26 | -
10mtundec2eACP[c][e]:nad[c]P+ oxidoreductase (A-specific) | 10-methyl-trans-undec-2-enoyl-ACP + proton + Nicotinamide adenine dinucleotide phosphate - reduced → 10-methyl-undecanoyl-ACP + Nicotinamide adenine dinucleotide phosphate | cytoplasm | 1.3.1.10 | g.1142.peg.401 | -
10-methyl-undecanoyl-ACPmalonyl-[acyl-carrier-protein] C-acyltransferase (decarboxylating) | 10-methyl-undecanoyl-ACP + proton + Malonyl-[acyl-carrier protein] → 12-methyl-3-oxo-tridecanoyl-ACP + acyl carrier protein + Carbon dioxide | cytoplasm | 2.3.1.41 | g.1142.peg.409 and g.1142.peg.711 | -
12-methyl-3-oxo-tridecanoyl-ACPNADP+ oxidoreductase | 12-methyl-3-oxo-tridecanoyl-ACP + proton + Nicotinamide adenine dinucleotide phosphate - reduced ⇌ 12-methyl-3-hydroxy-tridecanoyl-ACP + Nicotinamide adenine dinucleotide phosphate | cytoplasm | 1.1.1.100 | g.1142.peg.964 or g.1142.peg.26 | -
enoyl-[acyl-carrier-protein] reductase (NADPH) (n-C12:0) | proton + Nicotinamide adenine dinucleotide phosphate - reduced + trans-Dodec-2-enoyl-[acyl-carrier protein] → Dodecanoyl-ACP (n-C12:0ACP) + Nicotinamide adenine dinucleotide phosphate | cytoplasm | 1.3.1.10 | g.1142.peg.401 | -
3-oxoacyl-[acyl-carrier-protein] synthase (n-C14:0) | Dodecanoyl-ACP (n-C12:0ACP) + proton + Malonyl-[acyl-carrier protein] → 3-Oxotetradecanoyl-[acyl-carrier protein] + acyl carrier protein + Carbon dioxide | cytoplasm | 2.3.1.41 | g.1142.peg.409 and g.1142.peg.711 | -
3-oxoacyl-[acyl-carrier-protein] reductase (n-C14:0) | 3-Oxotetradecanoyl-[acyl-carrier protein] + proton + Nicotinamide adenine dinucleotide phosphate - reduced ⇌ (R)-3-Hydroxytetradecanoyl-[acyl-carrier protein] + Nicotinamide adenine dinucleotide phosphate | cytoplasm | 1.1.1.100 | g.1142.peg.964 or g.1142.peg.26 | -
12mttritec2eACP[c][e]:nad[c]P+ oxidoreductase (A-specific) | 12-methyl-trans-tridec-2-enoyl-ACP + proton + Nicotinamide adenine dinucleotide phosphate - reduced → 12-methyl-tridecanoyl-ACP + Nicotinamide adenine dinucleotide phosphate | cytoplasm | 1.3.1.10 | g.1142.peg.401 | -
12-methyl-tridecanoyl-ACPmalonyl-[acyl-carrier-protein] C-acyltransferase (decarboxylating) | 12-methyl-tridecanoyl-ACP + proton + Malonyl-[acyl-carrier protein] → 14-methyl-3-oxo-pentadecanoyl-ACP + acyl carrier protein + Carbon dioxide | cytoplasm | 2.3.1.41 | g.1142.peg.409 and g.1142.peg.711 | -
14-methyl-3-oxo-pentadecanoyl-ACPNADP+ oxidoreductase | 14-methyl-3-oxo-pentadecanoyl-ACP + proton + Nicotinamide adenine dinucleotide phosphate - reduced ⇌ 14-methyl-3-hydroxy-pentadecanoyl-ACP + Nicotinamide adenine dinucleotide phosphate | cytoplasm | 1.1.1.100 | g.1142.peg.26 or g.1142.peg.964 | -
enoyl-[acyl-carrier-protein] reductase (NADPH) (n-C14:0) | proton + Nicotinamide adenine dinucleotide phosphate - reduced + trans-Tetradec-2-enoyl-[acyl-carrier protein] → Myristoyl-ACP (n-C14:0ACP) + Nicotinamide adenine dinucleotide phosphate | cytoplasm | 1.3.1.10 | g.1142.peg.401 | -
3-oxoacyl-[acyl-carrier-protein] synthase (n-C16:0) | proton + Malonyl-[acyl-carrier protein] + Myristoyl-ACP (n-C14:0ACP) → 3-Oxohexadecanoyl-[acyl-carrier protein] + acyl carrier protein + Carbon dioxide | cytoplasm | 2.3.1.41 | g.1142.peg.711 and g.1142.peg.409 | -
3-oxoacyl-[acyl-carrier-protein] reductase (n-C16:0) | 3-Oxohexadecanoyl-[acyl-carrier protein] + proton + Nicotinamide adenine dinucleotide phosphate - reduced ⇌ R-3-hydroxypalmitoyl-[acyl-carrier protein] + Nicotinamide adenine dinucleotide phosphate | cytoplasm | 1.1.1.100 | g.1142.peg.26 or g.1142.peg.964 | -
14mtpentdec2eACP[c][e]:nad[c]P+ oxidoreductase (A-specific) | 14-methyl-trans-pentadec-2-enoyl-ACP + proton + Nicotinamide adenine dinucleotide phosphate - reduced → 14-methyl-pentadecanoyl-ACP + Nicotinamide adenine dinucleotide phosphate | cytoplasm | 1.3.1.10 | g.1142.peg.401 | -
enoyl-[acyl-carrier-protein] reductase (NADPH) (n-C16:0) | proton + Nicotinamide adenine dinucleotide phosphate - reduced + trans-Hexadec-2-enoyl-[acyl-carrier protein] → Nicotinamide adenine dinucleotide phosphate + Palmitoyl-ACP (n-C16:0ACP) | cytoplasm | 1.3.1.10 | g.1142.peg.401 | -
3-oxoacyl-[acyl-carrier-protein] synthase (n-C18:0) | proton + Malonyl-[acyl-carrier protein] + Palmitoyl-ACP (n-C16:0ACP) → 3-Oxooctadecanoyl-[acyl-carrier protein] + acyl carrier protein + Carbon dioxide | cytoplasm | 2.3.1.41 | g.1142.peg.409 and g.1142.peg.711 | -
3-oxoacyl-[acyl-carrier-protein] reductase (n-C18:0) | 3-Oxooctadecanoyl-[acyl-carrier protein] + proton + Nicotinamide adenine dinucleotide phosphate - reduced ⇌ (R)-3-Hydroxyoctadecanoyl-[acyl-carrier protein] + Nicotinamide adenine dinucleotide phosphate | cytoplasm | 1.1.1.100 | g.1142.peg.26 or g.1142.peg.964 | -
enoyl-[acyl-carrier-protein] reductase (NADPH) (n-C18:0) | proton + Nicotinamide adenine dinucleotide phosphate - reduced + trans-octadec-2-enoyl-[acyl-carrier protein] → Nicotinamide adenine dinucleotide phosphate + Octadecanoyl-ACP (n-C18:0ACP) | cytoplasm | 1.3.1.10 | g.1142.peg.401 | -
enoyl-[acyl-carrier-protein] reductase (NADPH) (n-C4:0) | But-2-enoyl-[acyl-carrier protein] + proton + Nicotinamide adenine dinucleotide phosphate - reduced → Butyryl-ACP (n-C4:0ACP) + Nicotinamide adenine dinucleotide phosphate | cytoplasm | 1.3.1.10 | g.1142.peg.401 | -
3-oxoacyl-[acyl-carrier-protein] synthase (n-C6:0) | Butyryl-ACP (n-C4:0ACP) + proton + Malonyl-[acyl-carrier protein] → 3-Oxohexanoyl-[acyl-carrier protein] + acyl carrier protein + Carbon dioxide | cytoplasm | 2.3.1.41 | g.1142.peg.711 and g.1142.peg.409 | -
3-oxoacyl-[acyl-carrier-protein] reductase (n-C6:0) | 3-Oxohexanoyl-[acyl-carrier protein] + proton + Nicotinamide adenine dinucleotide phosphate - reduced ⇌ (R)-3-Hydroxyhexanoyl-[acyl-carrier protein] + Nicotinamide adenine dinucleotide phosphate | cytoplasm | 1.1.1.100 | g.1142.peg.26 or g.1142.peg.964 | -
4mtpent2eACP[c][e]:nad[c]P+ oxidoreductase (A-specific) | 4-methyl-trans-pent-2-enoyl-ACP + proton + Nicotinamide adenine dinucleotide phosphate - reduced → 4-methyl-pentanoyl-ACP + Nicotinamide adenine dinucleotide phosphate | cytoplasm | 1.3.1.10 | g.1142.peg.401 | -
4-methyl-pentanoyl-ACPmalonyl-[acyl-carrier-protein] C-acyltransferase (decarboxylating) | 4-methyl-pentanoyl-ACP + proton + Malonyl-[acyl-carrier protein] → 6-methyl-3-oxo-heptanoyl-ACP + acyl carrier protein + Carbon dioxide | cytoplasm | 2.3.1.41 | g.1142.peg.409 and g.1142.peg.711 | -
6-methyl-3-oxo-heptanoyl-ACPNADP+ oxidoreductase | 6-methyl-3-oxo-heptanoyl-ACP + proton + Nicotinamide adenine dinucleotide phosphate - reduced ⇌ 6-methyl-3-hydroxy-heptanoyl-ACP + Nicotinamide adenine dinucleotide phosphate | cytoplasm | 1.1.1.100 | g.1142.peg.964 or g.1142.peg.26 | -
enoyl-[acyl-carrier-protein] reductase (NADPH) (n-C6:0) | proton + Nicotinamide adenine dinucleotide phosphate - reduced + trans-Hex-2-enoyl-[acyl-carrier protein] → Hexanoyl-ACP (n-C6:0ACP) + Nicotinamide adenine dinucleotide phosphate | cytoplasm | 1.3.1.10 | g.1142.peg.401 | -
3-oxoacyl-[acyl-carrier-protein] synthase (n-C8:0) | proton + Hexanoyl-ACP (n-C6:0ACP) + Malonyl-[acyl-carrier protein] → 3-Oxooctanoyl-[acyl-carrier protein] + acyl carrier protein + Carbon dioxide | cytoplasm | 2.3.1.41 | g.1142.peg.711 and g.1142.peg.409 | -
3-oxoacyl-[acyl-carrier-protein] reductase (n-C8:0) | 3-Oxooctanoyl-[acyl-carrier protein] + proton + Nicotinamide adenine dinucleotide phosphate - reduced ⇌ (R)-3-Hydroxyoctanoyl-[acyl-carrier protein] + Nicotinamide adenine dinucleotide phosphate | cytoplasm | 1.1.1.100 | g.1142.peg.964 or g.1142.peg.26 | -
6mthept2eACP[c][e]:nad[c]P+ oxidoreductase (A-specific) | 6-methyl-trans-hept-2-enoyl-ACP + proton + Nicotinamide adenine dinucleotide phosphate - reduced → 6-methyl-heptanoyl-ACP + Nicotinamide adenine dinucleotide phosphate | cytoplasm | 1.3.1.10 | g.1142.peg.401 | -
6-methyl-heptanoyl-ACPmalonyl-[acyl-carrier-protein] C-acyltransferase (decarboxylating) | 6-methyl-heptanoyl-ACP + proton + Malonyl-[acyl-carrier protein] → 8-methyl-3-oxo-nonanoyl-ACP + acyl carrier protein + Carbon dioxide | cytoplasm | 2.3.1.41 | g.1142.peg.711 and g.1142.peg.409 | -
8-methyl-3-oxo-nonanoyl-ACPNADP+ oxidoreductase | 8-methyl-3-oxo-nonanoyl-ACP + proton + Nicotinamide adenine dinucleotide phosphate - reduced ⇌ 8-methyl-3-hydroxy-nonanoyl-ACP + Nicotinamide adenine dinucleotide phosphate | cytoplasm | 1.1.1.100 | g.1142.peg.964 or g.1142.peg.26 | -
enoyl-[acyl-carrier-protein] reductase (NADPH) (n-C8:0) | proton + Nicotinamide adenine dinucleotide phosphate - reduced + trans-Oct-2-enoyl-[acyl-carrier protein] → Nicotinamide adenine dinucleotide phosphate + Octanoyl-ACP (n-C8:0ACP) | cytoplasm | 1.3.1.10 | g.1142.peg.401 | -
3-oxoacyl-[acyl-carrier-protein] synthase (n-C10:0) | proton + Malonyl-[acyl-carrier protein] + Octanoyl-ACP (n-C8:0ACP) → 3-Oxodecanoyl-[acyl-carrier protein] + acyl carrier protein + Carbon dioxide | cytoplasm | 2.3.1.41 | g.1142.peg.711 and g.1142.peg.409 | -
3-oxoacyl-[acyl-carrier-protein] reductase (n-C10:0) | 3-Oxodecanoyl-[acyl-carrier protein] + proton + Nicotinamide adenine dinucleotide phosphate - reduced ⇌ (R)-3-Hydroxydecanoyl-[acyl-carrier protein] + Nicotinamide adenine dinucleotide phosphate | cytoplasm | 1.1.1.100 | g.1142.peg.964 or g.1142.peg.26 | -
8mtnon2eACP[c][e]:nad[c]P+ oxidoreductase (A-specific) | 8-methyl-trans-non-2-enoyl-ACP + proton + Nicotinamide adenine dinucleotide phosphate - reduced → 8-methyl-nonanoyl-ACP + Nicotinamide adenine dinucleotide phosphate | cytoplasm | 1.3.1.10 | g.1142.peg.401 | -
8-methyl-nonanoyl-ACPmalonyl-[acyl-carrier-protein] C-acyltransferase (decarboxylating) | 8-methyl-nonanoyl-ACP + proton + Malonyl-[acyl-carrier protein] → 10-methyl-3-oxo-undecanoyl-ACP + acyl carrier protein + Carbon dioxide | cytoplasm | 2.3.1.41 | g.1142.peg.409 and g.1142.peg.711 | -
10-methyl-3-oxo-undecanoyl-ACPNADP+ oxidoreductase | 10-methyl-3-oxo-undecanoyl-ACP + proton + Nicotinamide adenine dinucleotide phosphate - reduced ⇌ 10-methyl-3-hydroxy-undecanoyl-ACP + Nicotinamide adenine dinucleotide phosphate | cytoplasm | 1.1.1.100 | g.1142.peg.26 or g.1142.peg.964 | -
3-hydroxyacyl-CoA dehydratase (3-hydroxyisobutyryl-CoA) | 2-Methylprop-2-enoyl-CoA + Water → (S)-3-Hydroxyisobutyryl-CoA | cytoplasm | 4.2.1.17 | g.1142.peg.449 or g.1142.peg.1745 or g.1142.peg.1107 or g.1142.peg.1608 | -
2-Methylprop-2-enoyl-CoA (2-Methylbut-2-enoyl-CoA) | 2-methylcrotonoyl-CoA(4-) + Water ⇌ (2S,3S)-3-hydroxy-2-methylbutanoyl-CoA(4-) | cytoplasm | 4.2.1.17 | g.1142.peg.1107 or g.1142.peg.1745 or g.1142.peg.1608 | -
3-hydroxyacyl-CoA dehydrogenase (2-Methylacetoacetyl-CoA) | (2S,3S)-3-hydroxy-2-methylbutanoyl-CoA(4-) + Nicotinamide adenine dinucleotide ⇌ 2-methylacetoacetyl-CoA(4-) + proton + Nicotinamide adenine dinucleotide - reduced | cytoplasm | 1.1.1.35 | (unknown gene and (g.1142.peg.1663 or g.1142.peg.1608 or g.1142.peg.1544)) or g.1142.peg.1544 or g.1142.peg.1608 or g.1142.peg.1663 | -
fatty-acid--CoA ligase (tetradecanoate) | ATP + Coenzyme A + tetradecanoate (n-C14:0) ⇌ AMP + Diphosphate + Tetradecanoyl-CoA (n-C14:0CoA) | cytoplasm | - | g.1142.peg.404 or g.1142.peg.1050 or g.1142.peg.1031 or g.1142.peg.1716 or g.1142.peg.111 | -
C160 Fatty Acid Activation | ATP + Coenzyme A + Hexadecanoate (n-C16:0) → AMP + Palmitoyl-CoA (n-C16:0CoA) + Diphosphate | cytoplasm | 6.2.1.3 | g.1142.peg.404 or g.1142.peg.1050 or g.1142.peg.1031 or g.1142.peg.1716 or g.1142.peg.111 | -
Fatty-Acid- Coenzyme A Ligase (Hexadecenoate) | ATP + Coenzyme A + Hexadecenoate (n-C16:1) ⇌ AMP + Hexadecenoyl-CoA (n-C16:1CoA) + Diphosphate | cytoplasm | - | g.1142.peg.1716 or g.1142.peg.1031 or g.1142.peg.1050 or g.1142.peg.111 or g.1142.peg.404 | -
C180 Fatty Acid Activation | ATP + Coenzyme A + octadecanoate (n-C18:0) → AMP + Diphosphate + Stearoyl-CoA (n-C18:0CoA) | cytoplasm | 6.2.1.3 | g.1142.peg.111 or g.1142.peg.1031 or g.1142.peg.1716 or g.1142.peg.1050 or g.1142.peg.404 | -
C181 Fatty Acid Activation | ATP + Coenzyme A + octadecenoate (n-C18:1) → AMP + Octadecenoyl-CoA (n-C18:1CoA) + Diphosphate | cytoplasm | 6.2.1.3 | g.1142.peg.1716 or g.1142.peg.1031 or g.1142.peg.1050 or g.1142.peg.111 or g.1142.peg.404 | -
fatty-acid--CoA ligase (ANTEISO15) | ATP + Coenzyme A + Fatty acid (Anteiso-C15:0) ⇌ fa4coa,Anteiso-C15:0 CoA Anteisopentadecanoyl-CoA + AMP + Diphosphate | cytoplasm | 6.2.1.3 | g.1142.peg.404 or g.1142.peg.111 or g.1142.peg.1050 or g.1142.peg.1716 or g.1142.peg.1031 | -
fatty-acid--CoA ligase (ANTEISO17) | ATP + Coenzyme A + Fatty acid (Anteiso-C17:0) ⇌ fa12coa,Anteiso-C17:0 CoA Anteisoheptadecanoyl-CoA + AMP + Diphosphate | cytoplasm | 6.2.1.3 | g.1142.peg.111 or g.1142.peg.1050 or g.1142.peg.1716 or g.1142.peg.1031 or g.1142.peg.404 | -
fatty-acid--CoA ligase (ISO14) | ATP + Coenzyme A + Fatty acid (Iso-C14:0) ⇌ AMP + fa1coa,Iso-C14:0 CoA Isotetradecanoyl-CoA + Diphosphate | cytoplasm | 6.2.1.3 | g.1142.peg.404 or g.1142.peg.111 or g.1142.peg.1050 or g.1142.peg.1716 or g.1142.peg.1031 | -
fatty-acid--CoA ligase (ISO15) | ATP + Coenzyme A + Fatty acid (Iso-C15:0) ⇌ AMP + fa3coa,Iso-C15:0 CoA Isopentadecanoyl-CoA + Diphosphate | cytoplasm | 6.2.1.3 | g.1142.peg.404 or g.1142.peg.1050 or g.1142.peg.1716 or g.1142.peg.1031 or g.1142.peg.111 | -
fatty-acid--CoA ligase (ISO16) | ATP + Coenzyme A + Fatty acid (iso-C16:0) ⇌ AMP + fa6coa,Iso-C16:0 CoA Isohexadecanoyl-CoA + Diphosphate | cytoplasm | 6.2.1.3 | g.1142.peg.111 or g.1142.peg.1716 or g.1142.peg.1031 or g.1142.peg.1050 or g.1142.peg.404 | -
fatty-acid--CoA ligase (ISO17) | ATP + Coenzyme A + Fatty acid (Iso-C17:0) ⇌ AMP + fa11coa, Iso-C17:0 CoA Isoheptadecanoyl-CoA + Diphosphate | cytoplasm | 6.2.1.3 | g.1142.peg.404 or g.1142.peg.111 or g.1142.peg.1050 or g.1142.peg.1716 or g.1142.peg.1031 | -
3-hydroxyacyl-CoA dehydrogenase (acetoacetyl-CoA) | Acetoacetyl-CoA + proton + Nicotinamide adenine dinucleotide - reduced ⇌ (S)-3-hydroxybutanoyl-CoA(4-) + Nicotinamide adenine dinucleotide | cytoplasm | 1.1.1.35 | ((g.1142.peg.1608 or g.1142.peg.1663 or g.1142.peg.1544) and unknown gene) or g.1142.peg.1544 or g.1142.peg.1663 or g.1142.peg.1608 | -
3-hydroxyacyl-CoA dehydratase (3-hydroxybutanoyl-CoA) | (S)-3-hydroxybutanoyl-CoA(4-) ⇌ crotonoyl-CoA(4-) + Water | cytoplasm | 4.2.1.17 | g.1142.peg.1608 or g.1142.peg.1745 or g.1142.peg.1107 | -
3-hydroxyacyl-CoA dehydrogenase (3-oxohexanoyl-CoA) | 3-Oxohexanoyl-CoA + proton + Nicotinamide adenine dinucleotide - reduced ⇌ (S)-3-Hydroxyhexanoyl-CoA + Nicotinamide adenine dinucleotide | cytoplasm | 1.1.1.35 | ((g.1142.peg.1608 or g.1142.peg.1663 or g.1142.peg.1544) and unknown gene) or g.1142.peg.1544 or g.1142.peg.1663 or g.1142.peg.1608 | -
3-hydroxyacyl-CoA dehydrogenase (3-oxooctanoyl-CoA) | 3-Oxooctanoyl-CoA + proton + Nicotinamide adenine dinucleotide - reduced ⇌ (S)-3-Hydroxyoctanoyl-CoA + Nicotinamide adenine dinucleotide | cytoplasm | 1.1.1.35 | ((g.1142.peg.1663 or g.1142.peg.1608 or g.1142.peg.1544) and unknown gene) or g.1142.peg.1608 or g.1142.peg.1663 or g.1142.peg.1544 | -
3-hydroxyacyl-CoA dehydratase (3-hydroxyoctanoyl-CoA) | (S)-3-Hydroxyoctanoyl-CoA ⇌ Water + trans-Oct-2-enoyl-CoA | cytoplasm | 4.2.1.17 | g.1142.peg.1608 or g.1142.peg.1107 or g.1142.peg.1745 | -
3-hydroxyacyl-CoA dehydrogenase (3-oxodecanoyl-CoA) | 3-Oxodecanoyl-CoA + proton + Nicotinamide adenine dinucleotide - reduced ⇌ (S)-3-Hydroxydecanoyl-CoA + Nicotinamide adenine dinucleotide | cytoplasm | 1.1.1.35 | ((g.1142.peg.1608 or g.1142.peg.1663 or g.1142.peg.1544) and unknown gene) or g.1142.peg.1608 or g.1142.peg.1663 or g.1142.peg.1544 | -
3-hydroxyacyl-CoA dehydratase (3-hydroxydecanoyl-CoA) | (S)-3-Hydroxydecanoyl-CoA ⇌ trans-Dec-2-enoyl-CoA + Water | cytoplasm | 4.2.1.17 | g.1142.peg.1608 or g.1142.peg.1107 or g.1142.peg.1745 | -
3-hydroxyacyl-CoA dehydrogenase (3-oxododecanoyl-CoA) | 3-Oxododecanoyl-CoA + proton + Nicotinamide adenine dinucleotide - reduced ⇌ (S)-3-Hydroxydodecanoyl-CoA + Nicotinamide adenine dinucleotide | cytoplasm | 1.1.1.35 | ((g.1142.peg.1663 or g.1142.peg.1608 or g.1142.peg.1544) and unknown gene) or g.1142.peg.1544 or g.1142.peg.1608 or g.1142.peg.1663 | -
3-hydroxyacyl-CoA dehydratase (3-hydroxydodecanoyl-CoA) | (S)-3-Hydroxydodecanoyl-CoA ⇌ trans-Dodec-2-enoyl-CoA + Water | cytoplasm | 4.2.1.17 | g.1142.peg.1107 or g.1142.peg.1745 or g.1142.peg.1608 | -
3-hydroxyacyl-CoA dehydrogenase (3-oxotetradecanoyl-CoA) | 3-Oxotetradecanoyl-CoA + proton + Nicotinamide adenine dinucleotide - reduced ⇌ (S)-3-Hydroxytetradecanoyl-CoA + Nicotinamide adenine dinucleotide | cytoplasm | 1.1.1.35 | ((g.1142.peg.1544 or g.1142.peg.1663 or g.1142.peg.1608) and unknown gene) or g.1142.peg.1544 or g.1142.peg.1663 or g.1142.peg.1608 | -
3-hydroxyacyl-CoA dehydratase (3-hydroxytetradecanoyl-CoA) | (S)-3-Hydroxytetradecanoyl-CoA ⇌ Water + trans-Tetradec-2-enoyl-CoA | cytoplasm | 4.2.1.17 | g.1142.peg.1745 or g.1142.peg.1107 or g.1142.peg.1608 | -
3-hydroxyacyl-CoA dehydrogenase (3-oxohexadecanoyl-CoA) | 3-oxopalmitoyl-CoA(4-) + proton + Nicotinamide adenine dinucleotide - reduced ⇌ (S)-3-Hydroxyhexadecanoyl-CoA + Nicotinamide adenine dinucleotide | cytoplasm | 1.1.1.35 | (unknown gene and (g.1142.peg.1608 or g.1142.peg.1663 or g.1142.peg.1544)) or g.1142.peg.1544 or g.1142.peg.1608 or g.1142.peg.1663 | -
3-hydroxyacyl-CoA dehydratase (3-hydroxyhexadecanoyl-CoA) | (S)-3-Hydroxyhexadecanoyl-CoA ⇌ Water + trans-Hexadec-2-enoyl-CoA | cytoplasm | 4.2.1.17 | g.1142.peg.1745 or g.1142.peg.1107 or g.1142.peg.1608 | -
3-hydroxyadipyl-CoA dehydrogenase (NADH) | (3S)-3-Hydroxyadipyl-CoA + Nicotinamide adenine dinucleotide → proton + Nicotinamide adenine dinucleotide - reduced + 3-Oxoadipyl-CoA | cytoplasm | 1.1.1.35 | (unknown gene and (g.1142.peg.1544 or g.1142.peg.1663 or g.1142.peg.1608)) or g.1142.peg.1663 or g.1142.peg.1608 or g.1142.peg.1544 | -
beta-ketoacyl-ACP synthase | Acetyl-ACP + proton + Malonyl-[acyl-carrier protein] → acyl carrier protein + Acetoacetyl-ACP + Carbon dioxide | cytoplasm | 2.3.1.41 | g.1142.peg.711 and g.1142.peg.409 | -
3-oxoacyl-[acyl-carrier-protein] reductase (n-C4:0) | Acetoacetyl-ACP + proton + Nicotinamide adenine dinucleotide phosphate - reduced ⇌ (3R)-3-Hydroxyacyl-[acyl-carrier protein] + Nicotinamide adenine dinucleotide phosphate | cytoplasm | 1.1.1.100 | g.1142.peg.964 or g.1142.peg.26 | -

Genes: g.1142.peg.964, g.1142.peg.26, g.1142.peg.711, g.1142.peg.409, g.1142.peg.401, g.1142.peg.1608, g.1142.peg.1745, g.1142.peg.1107, g.1142.peg.449, g.1142.peg.404, g.1142.peg.1050, g.1142.peg.1031, g.1142.peg.1716, g.1142.peg.111, g.1142.peg.1663, g.1142.peg.1544